Pathway: Glutathione metabolism - Bordetella holmesii 44057
KEGG pathway bhm00480
Organism: Bordetella holmesii 44057 (Prokaryotes > Bacteria > Betaproteobacteria > Bordetella)
Derived from the reference map by orthology, which does not show that the pathway is active here.
Only part of this genome's gene assignments is listed here.
Class: Metabolism > Metabolism of other amino acids

[Glutathione biosynthesis, glutamate => glutathione (module M00118, complete in this genome)]
Step 1: L-Glutamate => gamma-L-Glutamyl-L-cysteine. ATP + L-Glutamate + L-Cysteine <=> ADP + Orthophosphate + gamma-L-Glutamyl-L-cysteine (R00894, EC 6.3.2.2). Catalysed by glutamate---cysteine ligase: gshA (D558_1775); glutamate---cysteine ligase / carboxylate-amine ligase: ybdK (D558_1145).
Step 2: gamma-L-Glutamyl-L-cysteine => Glutathione. ATP + gamma-L-Glutamyl-L-cysteine + Glycine <=> ADP + Orthophosphate + Glutathione (R00497, EC 6.3.2.3). Catalysed by glutathione synthase: gshB (D558_3216).

[Further reactions]
* 5-Oxoproline => L-Glutamate. ATP + 5-Oxoproline + 2 H2O <=> ADP + Orthophosphate + L-Glutamate (R00251, EC 3.5.2.9). Catalysed by 5-oxoprolinase (ATP-hydrolysing) subunit A: D558_1842.
* NADPH + Glutathione disulfide => NADP+ + Glutathione. 2 Glutathione + NADP+ <=> Glutathione disulfide + NADPH + H+ (R00115, EC 1.8.1.7). Catalysed by glutathione reductase (NADPH): D558_3757.
* Glutathione => Glutathione disulfide. Hydrogen peroxide + 2 Glutathione <=> Glutathione disulfide + 2 H2O (R00274, EC 1.11.1.9). Catalysed by glutathione peroxidase: D558_3413.
* Glutathione => Cys-Gly + L-Glutamate. Glutathione + H2O <=> Cys-Gly + L-Glutamate (R00494, EC 3.4.19.13). Catalysed by gamma-glutamyltranspeptidase / glutathione hydrolase: D558_2519.
* Cys-Gly => Glycine + L-Cysteine. Cys-Gly + H2O <=> L-Cysteine + Glycine (R00899, EC 3.4.11.1, 3.4.11.2). Catalysed by leucyl aminopeptidase: D558_2312; aminopeptidase N: pepN (D558_2596).
* Glutathione + L-Amino acid => (5-L-Glutamyl)-L-amino acid + Cys-Gly. Glutathione + L-Amino acid <=> Cys-Gly + (5-L-Glutamyl)-L-amino acid (R01262, EC 2.3.2.2). Catalysed by gamma-glutamyltranspeptidase / glutathione hydrolase: D558_2519.
* R-S-Glutathione => R-S-Cysteinylglycine + L-Glutamate. R-S-Glutathione + H2O <=> R-S-Cysteinylglycine + L-Glutamate (R03916, EC 2.3.2.2). Catalysed by gamma-glutamyltranspeptidase / glutathione hydrolase: D558_2519.
* R-S-Cysteinylglycine => S-Substituted L-cysteine + Glycine. R-S-Cysteinylglycine + H2O <=> S-Substituted L-cysteine + Glycine (R04951, EC 3.4.11.1, 3.4.11.2). Catalysed by leucyl aminopeptidase: D558_2312; aminopeptidase N: pepN.
* Glutathione <=> Cys-Gly + 5-Oxoproline (R11861, EC 4.3.2.7). Catalysed by glutathione-specific gamma-glutamylcyclotransferase: D558_0662.
* Glutathione => Glutathione disulfide. 2 Glutathione + ROOH <=> Glutathione disulfide + H2O + ROH (R12578, EC 1.11.1.27). Catalysed by glutathione-dependent peroxiredoxin: D558_3668; glutaredoxin/glutathione-dependent peroxiredoxin: D558_2869.
* NADP+ => NADPH. Isocitrate + NADP+ <=> 2-Oxoglutarate + CO2 + NADPH + H+ (R00267, EC 1.1.1.42). Catalysed by isocitrate dehydrogenase: icd (D558_0215), D558_3527.

[Modules complete in this genome]
* Glutathione biosynthesis, glutamate => glutathione (M00118)
